Path2Models BMID000000142286: Pyruvate metabolism
Organism: Chlamydia trachomatis serovar E (strain E/150)
23 reactions and 25 genes.
The model assigns no subsystems; reactions are grouped by the KEGG pathway of their KEGG reaction, so a group may be only a fragment of its pathway. Arrows are two-way because the pipeline did not curate directions.

1. Acetyl-CoA:carbon-dioxide ligase (ADP-forming), EC 6.4.1.2
   H(+) + malonyl-CoA(5-) + ADP + phosphate <-> acetyl-CoA(4-) + ATP + bicarbonate  (intracellular)
   Genes: E150_00650 or E150_00655 or E150_01380 or E150_01525

2. acetyl-CoA:enzyme N6-(dihydrolipoyl)lysine S-acetyltransferase, EC 2.3.1.12
   dihydrolipoylprotein + acetyl-CoA(4-) <-> CoA + [Dihydrolipoyllysine-residue acetyltransferase] S-acetyldihydrolipoyllysine  (intracellular)
   Genes: E150_01285 or E150_01275 or E150_01280 or E150_02940

3. R03270, EC 1.2.4.1
   H(+) + [Dihydrolipoyllysine-residue acetyltransferase] S-acetyldihydrolipoyllysine + Thiamine diphosphate <-> 2-Hydroxyethyl-ThPP + Enzyme N6-(lipoyl)lysine  (intracellular)
   Genes: E150_01275 or E150_01280 or E150_01285 or E150_02940

4. pyruvate:thiamin diphosphate acetaldehydetransferase (decarboxylating), EC 1.2.4.1, 2.2.1.6, 4.1.1.1
   H(+) + H(+) + pyruvate + Thiamine diphosphate <-> CO(2) + 2-Hydroxyethyl-ThPP  (intracellular)
   Genes: E150_01275 or E150_01280 or E150_01285 or E150_02940 or MetaCyc_GJU4_259_MONOMER or MetaCyc_GJU4_260_MONOMER or MetaCyc_GJU4_261_MONOMER

5. GTP:oxaloacetate carboxy-lyase (adding GTP;phosphoenolpyruvate-forming), EC 4.1.1.32
   H(+) + oxaloacetate + GTP <-> CO(2) + GDP(2-) + phosphoenolpyruvate  (intracellular)
   Genes: E150_03780 or MetaCyc_GJU4_751_MONOMER

6. ITP:oxaloacetate carboxy-lyase (adding ITP; phosphoenolpyruvate-forming), EC 4.1.1.32, 4.1.1.49
   H(+) + CO(2) + phosphoenolpyruvate + IDP <-> ITP(3-) + oxaloacetate  (intracellular)
   Genes: E150_03780

7. (S)-malate:NAD+ oxidoreductase, EC 1.1.1.299, 1.1.1.37, 1.1.1.38
   H(+) + NADH(2-) + oxaloacetate <-> NAD(+) + (S)-malate  (intracellular)
   Genes: E150_01980

8. (S)-malate hydro-lyase (fumarate-forming), EC 4.2.1.2
   H2O + fumarate(2-) <-> (S)-malate  (intracellular)
   Genes: E150_04590

9. (S)-malate:NADP+ oxidoreductase, EC 1.1.1.299, 1.1.1.82
   H(+) + oxaloacetate + NADPH <-> NADP(+) + (S)-malate  (intracellular)
   Genes: E150_01980 or MetaCyc_GJU4_397_MONOMER

10. (S)-malate:NAD+ oxidoreductase (decarboxylating), EC 1.1.1.38, 1.1.1.39, 1.1.1.40, 4.1.1.3
   NAD(+) + (S)-malate <-> NADH(2-) + CO(2) + pyruvate  (intracellular)
   Genes: MetaCyc_GJU4_397_MONOMER

11. pyruvate:ferredoxin 2-oxidoreductase (CoA-acetylating), EC 1.2.7.-, 1.2.7.1
   H(+) + CO(2) + reduced ferredoxin + acetyl-CoA(4-) <-> CoA + oxidized ferredoxin + pyruvate  (intracellular)
   Genes: E150_01275 or E150_01280 or E150_01285 or E150_02940

12. ATP:pyruvate 2-O-phosphotransferase, EC 2.7.1.40
   pyruvate + ATP <-> H(+) + ADP + phosphoenolpyruvate  (intracellular)
   Genes: E150_01740 or E150_02655 or MetaCyc_GJU4_351_MONOMER

13. NTP:pyruvate O2-phosphotransferase, EC 2.7.1.40
   pyruvate + ribonucleoside triphosphate <-> ribonucleoside diphosphate + phosphoenolpyruvate  (intracellular)
   Genes: E150_01740

14. ATP:oxaloacetate carboxy-lyase (transphosphorylating;phosphoenolpyruvate-forming), EC 4.1.1.49
   CO(2) + ADP + phosphoenolpyruvate <-> ATP + oxaloacetate  (intracellular)
   Genes: E150_03780 or MetaCyc_GJU4_751_MONOMER

15. phosphate:oxaloacetate carboxy-lyase (adding phosphate;phosphoenolpyruvate-forming), EC 4.1.1.31
   H(+) + oxaloacetate + phosphate <-> CO(2) + H2O + phosphoenolpyruvate  (intracellular)
   Genes: E150_03780

16. (S)-Malate:NADP+ oxidoreductase(oxaloacetate-decarboxylating), EC 1.1.1.38, 1.1.1.39, 1.1.1.40, 4.1.1.3
   CO(2) + pyruvate + NADPH <-> NADP(+) + (S)-malate  (intracellular)
   Genes: MetaCyc_GJU4_397_MONOMER

17. diphosphate:oxaloacetate carboxy-lyase (transphosphorylating;phosphoenolpyruvate-forming), EC 4.1.1.38
   CO(2) + phosphoenolpyruvate + phosphate <-> diphosphate(3-) + oxaloacetate  (intracellular)
   Genes: MetaCyc_GJU4_751_MONOMER

18. ATP:pyruvate,water phosphotransferase, EC 2.7.9.2
   H2O + pyruvate + ATP <-> 2 H(+) + AMP + phosphoenolpyruvate + phosphate  (intracellular)
   Genes: E150_01740

19. Acetyl-CoA:formate C-acetyltransferase, EC 1.97.1.4, 2.3.1.54
   CoA + pyruvate <-> acetyl-CoA(4-) + formate  (intracellular)
   Genes: E150_01275 or E150_01280 or E150_01285 or E150_02940

20. (R)-Lactate:NAD+ oxidoreductase, EC 1.1.1.28
   H(+) + NADH(2-) + pyruvate <-> (R)-lactate + NAD(+)  (intracellular)

21. enzyme N6-(dihydrolipoyl)lysine:NAD+ oxidoreductase, EC 1.8.1.4
   H(+) + NADH(2-) + Enzyme N6-(lipoyl)lysine <-> dihydrolipoylprotein + NAD(+)  (intracellular)
   Genes: E150_02940 or E150_00290 or E150_00295 or E150_02095 or E150_01785 or E150_01275 or E150_01280 or E150_01285

22. (S)-Lactate:NAD+ oxidoreductase, EC 1.1.1.27
   H(+) + NADH(2-) + pyruvate <-> (S)-lactate + NAD(+)  (intracellular)

23. Succinate:ubiquinone oxidoreductase, EC 1.3.5.1
   succinate(2-) + Ubiquinone <-> Ubiquinol + fumarate(2-)  (intracellular)
   Genes: E150_03120 or E150_03135

Genes: E150_01275, E150_01280, E150_01285, E150_02940, MetaCyc_GJU4_259_MONOMER, MetaCyc_GJU4_260_MONOMER, MetaCyc_GJU4_261_MONOMER, E150_01740, E150_02655, MetaCyc_GJU4_351_MONOMER, E150_00290, E150_00295, E150_02095, E150_01785, E150_03780, MetaCyc_GJU4_751_MONOMER, E150_04590, E150_01980, E150_00650, E150_00655, E150_01380, E150_01525, E150_03120, E150_03135, MetaCyc_GJU4_397_MONOMER